Degradation of aromatic compounds - Flavisolibacter ginsenosidimutans
KEGG pathway fgg01220
Organism: Flavisolibacter ginsenosidimutans (Prokaryotes > Bacteria > Bacteroidota > Flavisolibacter)
Derived from the reference map by orthology, which does not show that the pathway is active here.
Class: Pathway map

## Reactions
- Catechol => 2-Hydroxymuconate semialdehyde. Catechol + Oxygen <=> 2-Hydroxymuconate semialdehyde (R00816, EC 1.13.11.2). Catalysed by catechol 2,3-dioxygenase: FSB75_10830.
- 4-Methylcatechol => 2-Hydroxy-5-methyl-cis,cis-muconic semialdehyde. 4-Methylcatechol + Oxygen <=> 2-Hydroxy-5-methyl-cis,cis-muconic semialdehyde (R05295, EC 1.13.11.2). Catalysed by catechol 2,3-dioxygenase: FSB75_10830.
- 2-Hydroxy-6-ketononatrienedioate => 2-Hydroxy-2,4-pentadienoate. 2-Hydroxy-6-ketononatrienedioate + H2O <=> 2-Hydroxy-2,4-pentadienoate + Fumarate (R06789, EC 3.7.1.14). Catalysed by 2-hydroxy-6-oxonona-2,4-dienedioate hydrolase: FSB75_14115.
- 5-Carboxymethyl-2-hydroxymuconate <=> 5-Carboxy-2-oxohept-3-enedioate (R04379, EC 5.3.3.10). Catalysed by 5-carboxymethyl-2-hydroxymuconate isomerase: FSB75_13415.
- Succinate + 2-Hydroxy-2,4-pentadienoate => 2-Hydroxy-6-oxonona-2,4-diene-1,9-dioate. 2-Hydroxy-2,4-pentadienoate + Succinate <=> 2-Hydroxy-6-oxonona-2,4-diene-1,9-dioate + H2O (R02603, EC 3.7.1.14). Catalysed by 2-hydroxy-6-oxonona-2,4-dienedioate hydrolase: FSB75_14115.
- 2,3-Dihydroxytoluene => 2-Hydroxy-6-keto-2,4-heptadienoate. 2,3-Dihydroxytoluene + Oxygen <=> 2-Hydroxy-6-keto-2,4-heptadienoate (R04089, EC 1.13.11.2). Catalysed by catechol 2,3-dioxygenase: FSB75_10830.
- Phenol => 4-Hydroxybenzoate. 4-Hydroxybenzoate <=> Phenol + CO2 (R01238, EC 4.1.1.61). Catalysed by flavin prenyltransferase: FSB75_06155.
- epsilon-Caprolactone => 6-Hydroxyhexanoic acid. epsilon-Caprolactone + H2O <=> 6-Hydroxyhexanoic acid (R03751, EC 3.1.1.17). Catalysed by gluconolactonase: FSB75_09330.
- 3-Vinylcatechol => 2-Hydroxy-6-oxoocta-2,4,7-trienoate. 3-Vinylcatechol + Oxygen <=> 2-Hydroxy-6-oxoocta-2,4,7-trienoate (R05404, EC 1.13.11.2). Catalysed by catechol 2,3-dioxygenase: FSB75_10830.
- 1-Hydroxymethylnaphthalene => 1-Naphthaldehyde. 1-Hydroxymethylnaphthalene + NAD+ <=> 1-Naphthaldehyde + NADH + H+ (R06917, EC 1.1.1.1). Catalysed by S-(hydroxymethyl)glutathione dehydrogenase / alcohol dehydrogenase: FSB75_11245.
- (2-Naphthyl)methanol => 2-Naphthaldehyde. (2-Naphthyl)methanol + NAD+ <=> 2-Naphthaldehyde + NADH + H+ (R06927, EC 1.1.1.1). Catalysed by S-(hydroxymethyl)glutathione dehydrogenase / alcohol dehydrogenase: FSB75_11245.
